One subsystem of Lactobacillus jensenii IM3 (Tjmoutinho/Lactobacillus), a genome-scale metabolic model of Lactobacillus jensenii IM3: 8 reactions and 8 genes.
The model file names no subsystems; reactions are grouped by the subsystem or pathway that their identifiers have in BiGG, VMH, KEGG or MetaCyc, so a group may be only a fragment of its pathway.

reaction | equation | compartment | EC | gene rule | PMID
(R)-Lactate:ferricytochrome-c 2-oxidoreductase | 2 Cytochrome c3+ + D-Lactate <-> Pyruvate + 2 H+ + 2 Cytochrome c2+ | cytosol | 1.1.2.4 | 1434657_._3_._peg_._158 or 1434657_._3_._peg_._769 | -
Pyruvate:oxygen 2-oxidoreductase (phosphorylating) | O2 + Phosphate + Pyruvate + H+ -> CO2 + H2O2 + Acetylphosphate | cytosol | 1.2.3.3 | 1434657_._3_._peg_._106 | -
diphosphate:acetate phosphotransferase | PPi + Acetate <-> Phosphate + Acetylphosphate | cytosol | 2.7.2.12 | 1434657_._3_._peg_._1237 | -
ATP:pyruvate,water phosphotransferase | H2O + ATP + Pyruvate -> Phosphate + AMP + Phosphoenolpyruvate + 3 H+ | cytosol | 2.7.9.2 | 1434657_._3_._peg_._1397 | -
(R)-Lactate:NAD+ oxidoreductase | NAD + D-Lactate <-> NADH + Pyruvate + H+ | cytosol | 1.1.1.28 | (1434657_._3_._peg_._158 or 1434657_._3_._peg_._769) or (1434657_._3_._peg_._158 or 1434657_._3_._peg_._769) | -
(S)-Lactate:ferricytochrome-c 2-oxidoreductase | 2 Cytochrome c3+ + L-Lactate <-> Pyruvate + 2 H+ + 2 Cytochrome c2+ | cytosol | 1.1.2.3 | 1434657_._3_._peg_._1032 | -
oxaloacetate carboxy-lyase (pyruvate-forming) | Oxaloacetate + H+ -> CO2 + Pyruvate | cytosol | 1.1.1.38, 1.1.1.40, 4.1.1.112 | 1434657_._3_._peg_._1088 | -
(S)-malate:NAD+ oxidoreductase (decarboxylating) | NAD + L-Malate -> NADH + CO2 + Pyruvate | cytosol | 1.1.1.38, 1.1.1.39 | 1434657_._3_._peg_._699 | -

Genes: 1434657_._3_._peg_._106, 1434657_._3_._peg_._158, 1434657_._3_._peg_._769, 1434657_._3_._peg_._1397, 1434657_._3_._peg_._1088, 1434657_._3_._peg_._1032, 1434657_._3_._peg_._699, 1434657_._3_._peg_._1237

Subsystem: Pyruvate metabolism